One subsystem of Thiomicrospira_crunogena_XCL-2_SEED_model (yw595/SEED), a genome-scale metabolic model of Hydrogenovibrio crunogenus: 8 reactions and 5 genes.

1. GTP 7,8-8,9-dihydrolase (pyrophosphate-forming), EC 3.5.4.25
   3 H2O + GTP -> PPi + Formate + H+ + 2,5-Diamino-6-(5'-phosphoribosylamino)-4-pyrimidineone  (cytosol)
   Genes: peg.1562

2. 2,5-Diamino-6-hydroxy-4-(5-phosphoribosylamino)-pyrimidine, EC 3.5.4.26
   H2O + H+ + 2,5-Diamino-6-(5'-phosphoribosylamino)-4-pyrimidineone -> NH3 + 5-Amino-6--5-phosphoribosylaminouracil  (cytosol)
   Genes: peg.1564

3. 5-amino-6-(5-phosphoribitylamino)uracil:NADP+ 1'-oxidoreductase, EC 1.1.1.193
   NADP + 5-Amino-6--5-phosphoribitylaminouracil <-> NADPH + H+ + 5-Amino-6--5-phosphoribosylaminouracil  (cytosol)
   Genes: peg.1564

4. 3,4-Dihydroxy-2-butanone 4-phosphate synthase, EC 4.1.99.12
   D-Ribulose5-phosphate -> Formate + H+ + 3-4-dihydroxy-2-butanone4-phosphate  (cytosol)
   Genes: peg.1562

5. 6,7-Dimethyl-8-(1-D-ribityl)lumazine:6,7-dimethyl-8-(1-D-ribityl), EC 2.5.1.78
   4--1-D-Ribitylamino-5-aminouracil + 3-4-dihydroxy-2-butanone4-phosphate <-> 2 H2O + Phosphate + H+ + 6-7-Dimethyl-8--1-D-ribityllumazine  (cytosol)
   Genes: peg.1561

6. 6,7-Dimethyl-8-(1-D-ribityl)lumazine:6,7-dimethyl-8-(1-D-ribityl), EC 2.5.1.9
   2 6-7-Dimethyl-8--1-D-ribityllumazine -> Riboflavin + 4--1-D-Ribitylamino-5-aminouracil  (cytosol)
   Genes: peg.1563

7. ATP:riboflavin 5'-phosphotransferase, EC 2.7.1.26
   ATP + Riboflavin <-> ADP + FMN  (cytosol)
   Genes: peg.160

8. ATP:FMN adenylyltransferase, EC 2.7.7.2
   ATP + FMN -> PPi + FAD  (cytosol)
   Genes: peg.160

Genes: peg.160, peg.1563, peg.1562, peg.1561, peg.1564

Subsystem: Riboflavin, FMN and FAD metabolism